Pathway: Fatty acid metabolism - Corynebacterium diphtheriae HC01
KEGG pathway cdt01212
Organism: Corynebacterium diphtheriae HC01 (Prokaryotes > Bacteria > Actinomycetota > Corynebacterium)
Genes are placed on KEGG's reference pathway by orthology. The organism may not use every step.
Class: Pathway map

Fatty acid biosynthesis, elongation (module M00083, complete in this genome):
Step 1: Acetyl-[acyl-carrier protein] + Malonyl-[acyl-carrier protein] => Acetoacetyl-[acp]. Acetyl-[acyl-carrier protein] + Malonyl-[acyl-carrier protein] <=> Acetoacetyl-[acp] + CO2 + Acyl-carrier protein (R04355, EC 2.3.1.-). Catalysed by fatty acid synthase, bacteria type: fas (CDHC01_1755).
Step 2: Acetoacetyl-[acp] => (3R)-3-Hydroxybutanoyl-[acyl-carrier protein]. (3R)-3-Hydroxybutanoyl-[acyl-carrier protein] + NADP+ <=> Acetoacetyl-[acp] + NADPH + H+ (R04533, EC 2.3.1.-). Catalysed by fatty acid synthase, bacteria type: fas.
Step 3: (3R)-3-Hydroxybutanoyl-[acyl-carrier protein] => But-2-enoyl-[acyl-carrier protein]. (3R)-3-Hydroxybutanoyl-[acyl-carrier protein] <=> But-2-enoyl-[acyl-carrier protein] + H2O (R04428, EC 2.3.1.-). Catalysed by fatty acid synthase, bacteria type: fas.
Step 4: But-2-enoyl-[acyl-carrier protein] => Butyryl-[acp]. Butyryl-[acp] + NAD+ <=> But-2-enoyl-[acyl-carrier protein] + NADH + H+ (R04429, EC 2.3.1.-). Catalysed by fatty acid synthase, bacteria type: fas.
Step 5: Butyryl-[acp] + Malonyl-[acyl-carrier protein] => 3-Oxohexanoyl-[acp]. Butyryl-[acp] + Malonyl-[acyl-carrier protein] <=> 3-Oxohexanoyl-[acp] + CO2 + Acyl-carrier protein (R04952, EC 2.3.1.-). Catalysed by fatty acid synthase, bacteria type: fas.
Step 6: 3-Oxohexanoyl-[acp] => (3R)-3-Hydroxyhexanoyl-[acyl-carrier protein]. (3R)-3-Hydroxyhexanoyl-[acyl-carrier protein] + NADP+ <=> 3-Oxohexanoyl-[acp] + NADPH + H+ (R04953, EC 2.3.1.-). Catalysed by fatty acid synthase, bacteria type: fas.
Step 7: (3R)-3-Hydroxyhexanoyl-[acyl-carrier protein] => trans-Hex-2-enoyl-[acp]. (3R)-3-Hydroxyhexanoyl-[acyl-carrier protein] <=> trans-Hex-2-enoyl-[acp] + H2O (R04954, EC 2.3.1.-). Catalysed by fatty acid synthase, bacteria type: fas.
Step 8: trans-Hex-2-enoyl-[acp] => Hexanoyl-[acp]. Hexanoyl-[acp] + NAD+ <=> trans-Hex-2-enoyl-[acp] + NADH + H+ (R04955, EC 2.3.1.-). Catalysed by fatty acid synthase, bacteria type: fas.
Step 9: Hexanoyl-[acp] + Malonyl-[acyl-carrier protein] => 3-Oxooctanoyl-[acp]. Hexanoyl-[acp] + Malonyl-[acyl-carrier protein] <=> 3-Oxooctanoyl-[acp] + CO2 + Acyl-carrier protein (R04957, EC 2.3.1.-). Catalysed by fatty acid synthase, bacteria type: fas.
Step 10: 3-Oxooctanoyl-[acp] => (3R)-3-Hydroxyoctanoyl-[acyl-carrier protein]. (3R)-3-Hydroxyoctanoyl-[acyl-carrier protein] + NADP+ <=> 3-Oxooctanoyl-[acp] + NADPH + H+ (R04536, EC 2.3.1.-). Catalysed by fatty acid synthase, bacteria type: fas.
Step 11: (3R)-3-Hydroxyoctanoyl-[acyl-carrier protein] => trans-Oct-2-enoyl-[acp]. (3R)-3-Hydroxyoctanoyl-[acyl-carrier protein] <=> trans-Oct-2-enoyl-[acp] + H2O (R04537, EC 2.3.1.-). Catalysed by fatty acid synthase, bacteria type: fas.
Step 12: trans-Oct-2-enoyl-[acp] => Octanoyl-[acp]. Octanoyl-[acp] + NAD+ <=> trans-Oct-2-enoyl-[acp] + NADH + H+ (R04958, EC 2.3.1.-). Catalysed by fatty acid synthase, bacteria type: fas.
Step 13: Octanoyl-[acp] + Malonyl-[acyl-carrier protein] => 3-Oxodecanoyl-[acp]. Octanoyl-[acp] + Malonyl-[acyl-carrier protein] <=> 3-Oxodecanoyl-[acp] + CO2 + Acyl-carrier protein (R04960, EC 2.3.1.-). Catalysed by fatty acid synthase, bacteria type: fas.
Step 14: 3-Oxodecanoyl-[acp] => (3R)-3-Hydroxydecanoyl-[acyl-carrier protein]. (3R)-3-Hydroxydecanoyl-[acyl-carrier protein] + NADP+ <=> 3-Oxodecanoyl-[acp] + NADPH (R04534, EC 2.3.1.-). Catalysed by fatty acid synthase, bacteria type: fas.
Step 15: (3R)-3-Hydroxydecanoyl-[acyl-carrier protein] => trans-Dec-2-enoyl-[acp]. (3R)-3-Hydroxydecanoyl-[acyl-carrier protein] <=> trans-Dec-2-enoyl-[acp] + H2O (R04535, EC 2.3.1.-). Catalysed by fatty acid synthase, bacteria type: fas.
Step 16: trans-Dec-2-enoyl-[acp] => Decanoyl-[acp]. Decanoyl-[acp] + NAD+ <=> trans-Dec-2-enoyl-[acp] + NADH + H+ (R04961, EC 2.3.1.-). Catalysed by fatty acid synthase, bacteria type: fas.
Step 17: Decanoyl-[acp] + Malonyl-[acyl-carrier protein] => 3-Oxododecanoyl-[acp]. Decanoyl-[acp] + Malonyl-[acyl-carrier protein] <=> 3-Oxododecanoyl-[acp] + CO2 + Acyl-carrier protein (R04963, EC 2.3.1.-). Catalysed by fatty acid synthase, bacteria type: fas.
Step 18: 3-Oxododecanoyl-[acp] => (3R)-3-Hydroxydodecanoyl-[acyl-carrier protein]. (3R)-3-Hydroxydodecanoyl-[acyl-carrier protein] + NADP+ <=> 3-Oxododecanoyl-[acp] + NADPH + H+ (R04964, EC 2.3.1.-). Catalysed by fatty acid synthase, bacteria type: fas.
Step 19: (3R)-3-Hydroxydodecanoyl-[acyl-carrier protein] => trans-Dodec-2-enoyl-[acp]. (3R)-3-Hydroxydodecanoyl-[acyl-carrier protein] <=> trans-Dodec-2-enoyl-[acp] + H2O (R04965, EC 2.3.1.-). Catalysed by fatty acid synthase, bacteria type: fas.
Step 20: trans-Dodec-2-enoyl-[acp] => Dodecanoyl-[acyl-carrier protein]. Dodecanoyl-[acyl-carrier protein] + NAD+ <=> trans-Dodec-2-enoyl-[acp] + NADH + H+ (R04724, EC 2.3.1.-). Catalysed by fatty acid synthase, bacteria type: fas.
Step 21: Dodecanoyl-[acyl-carrier protein] + Malonyl-[acyl-carrier protein] => 3-Oxotetradecanoyl-[acp]. Dodecanoyl-[acyl-carrier protein] + Malonyl-[acyl-carrier protein] <=> 3-Oxotetradecanoyl-[acp] + CO2 + Acyl-carrier protein (R04726, EC 2.3.1.-). Catalysed by fatty acid synthase, bacteria type: fas.
Step 22: 3-Oxotetradecanoyl-[acp] => (3R)-3-Hydroxytetradecanoyl-[acyl-carrier protein]. (3R)-3-Hydroxytetradecanoyl-[acyl-carrier protein] + NADP+ <=> 3-Oxotetradecanoyl-[acp] + NADPH + H+ (R04566, EC 2.3.1.-). Catalysed by fatty acid synthase, bacteria type: fas.
Step 23: (3R)-3-Hydroxytetradecanoyl-[acyl-carrier protein] => trans-Tetradec-2-enoyl-[acp]. (3R)-3-Hydroxytetradecanoyl-[acyl-carrier protein] <=> trans-Tetradec-2-enoyl-[acp] + H2O (R04568, EC 2.3.1.-). Catalysed by fatty acid synthase, bacteria type: fas.
Step 24: trans-Tetradec-2-enoyl-[acp] => Tetradecanoyl-[acp]. Tetradecanoyl-[acp] + NAD+ <=> trans-Tetradec-2-enoyl-[acp] + NADH + H+ (R04966, EC 2.3.1.-). Catalysed by fatty acid synthase, bacteria type: fas.
Step 25: Tetradecanoyl-[acp] + Malonyl-[acyl-carrier protein] => 3-Oxohexadecanoyl-[acp]. Tetradecanoyl-[acp] + Malonyl-[acyl-carrier protein] <=> 3-Oxohexadecanoyl-[acp] + CO2 + Acyl-carrier protein (R04968, EC 2.3.1.-). Catalysed by fatty acid synthase, bacteria type: fas.
Step 26: 3-Oxohexadecanoyl-[acp] => (3R)-3-Hydroxypalmitoyl-[acyl-carrier protein]. (3R)-3-Hydroxypalmitoyl-[acyl-carrier protein] + NADP+ <=> 3-Oxohexadecanoyl-[acp] + NADPH + H+ (R04543, EC 2.3.1.-). Catalysed by fatty acid synthase, bacteria type: fas.
Step 27: (3R)-3-Hydroxypalmitoyl-[acyl-carrier protein] => trans-Hexadec-2-enoyl-[acp]. (3R)-3-Hydroxypalmitoyl-[acyl-carrier protein] <=> trans-Hexadec-2-enoyl-[acp] + H2O (R04544, EC 2.3.1.-). Catalysed by fatty acid synthase, bacteria type: fas.
Step 28: trans-Hexadec-2-enoyl-[acp] => Hexadecanoyl-[acp]. Hexadecanoyl-[acp] + NAD+ <=> trans-Hexadec-2-enoyl-[acp] + NADH + H+ (R04969, EC 2.3.1.-). Catalysed by fatty acid synthase, bacteria type: fas.

Fatty acid biosynthesis, initiation (module M00082, partly present):
Step 1: Acetyl-CoA => Malonyl-CoA. ATP + Acetyl-CoA + HCO3- <=> ADP + Orthophosphate + Malonyl-CoA (R00742, EC 6.4.1.2). Catalysed by acetyl-CoA/propionyl-CoA/long-chain acyl-CoA carboxylase, biotin carboxylase, biotin carboxyl carrier protein: accBC (CDHC01_0589).
Step 2: Malonyl-CoA => Malonyl-[acyl-carrier protein]. Malonyl-CoA + Acyl-carrier protein <=> CoA + Malonyl-[acyl-carrier protein] (R01626, EC 2.3.1.-). Catalysed by fatty acid synthase, bacteria type: fas.
Step 3: From the substrate of step 1: Acetyl-CoA => Acetyl-[acyl-carrier protein]. Acetyl-CoA + Acyl-carrier protein <=> CoA + Acetyl-[acyl-carrier protein] (R01624, EC 2.3.1.-). Catalysed by fatty acid synthase, bacteria type: fas.
Step 4: Acetyl-[acyl-carrier protein] + Malonyl-[acyl-carrier protein] => Acetoacetyl-[acp]. Reaction R04355 (fas), as in step 1 of module M00083.

Further reactions:
* Hexadecanoic acid => Palmitoyl-CoA. ATP + Hexadecanoic acid + CoA <=> AMP + Palmitoyl-CoA + Diphosphate (R01280, EC 6.2.1.3). Catalysed by long-chain-fatty-acid---CoA ligase: fadD6 (CDHC01_0325), fadD7 (CDHC01_0326), fadD2 (CDHC01_1660).
* Hexadecanoyl-[acp] => 3-Oxostearoyl-[acp]. Hexadecanoyl-[acp] + Malonyl-[acyl-carrier protein] <=> 3-Oxostearoyl-[acp] + Acyl-carrier protein + CO2 (R07762, EC 2.3.1.-). Catalysed by fatty acid synthase, bacteria type: fas.
* 3-Oxostearoyl-[acp] => (3R)-3-Hydroxyoctadecanoyl-[acyl-carrier protein]. 3-Oxostearoyl-[acp] + NADPH + H+ <=> (3R)-3-Hydroxyoctadecanoyl-[acyl-carrier protein] + NADP+ (R07763, EC 2.3.1.-). Catalysed by fatty acid synthase, bacteria type: fas.
* (3R)-3-Hydroxyoctadecanoyl-[acyl-carrier protein] => (2E)-Octadecenoyl-[acp]. (3R)-3-Hydroxyoctadecanoyl-[acyl-carrier protein] <=> (2E)-Octadecenoyl-[acp] + H2O (R07764, EC 2.3.1.-). Catalysed by fatty acid synthase, bacteria type: fas.
* (2E)-Octadecenoyl-[acp] => Octadecanoyl-[acyl-carrier protein]. (2E)-Octadecenoyl-[acp] + NADH + H+ <=> Octadecanoyl-[acyl-carrier protein] + NAD+ (R07765, EC 2.3.1.-). Catalysed by fatty acid synthase, bacteria type: fas.
* Hexadecanoyl-[acp] => Palmitoyl-CoA. Hexadecanoyl-[acp] + CoA <=> Palmitoyl-CoA + Acyl-carrier protein (R10700, EC 2.3.1.-). Catalysed by fatty acid synthase, bacteria type: fas.
* Links Stearoyl-CoA and Oleoyl-CoA. Stearoyl-CoA + NADPH + H+ + Oxygen <=> Oleoyl-CoA + NADP+ + 2 H2O (R12048, EC 1.14.19.-). Catalysed by NADPH-dependent stearoyl-CoA 9-desaturase: CDHC01_0642; stearoyl-CoA 9-desaturase NADPH oxidoreductase: CDHC01_0641.

Modules complete in this genome:
* beta-Oxidation, acyl-CoA synthesis (M00086)
* Fatty acid biosynthesis, elongation (M00083)
